AGORA2 Moraxella catarrhalis BC8: Terpenoid backbone biosynthesis
Organism: Moraxella catarrhalis BC8
19 reactions and 15 genes.
Reactions are grouped by the subsystem they have in other AGORA2 strains.

- Glyceraldehyde 3-phosphate + H+ + Pyruvate → CO2 + 1-deoxy-D-xylulose 5-phosphate in the cytoplasm. 1-deoxy-D-xylulose 5-phosphate synthase (EC 4.1.3.37), encoded by 857574.3.1793.peg. MetaNetX MNXR55306.
- 1-deoxy-D-xylulose 5-phosphate + H+ + NADPH ⇌ 2-C-methyl-D-erythritol 4-phosphate + NADP+ in the cytoplasm. 1-deoxy-D-xylulose reductoisomerase, reversible (EC 1.1.1.267), encoded by E9U_RS06150 or dxr. MetaNetX MNXR1818.
- 2-C-methyl-D-erythritol 4-phosphate + CTP + H+ → 4-(cytidine 5-diphospho)-2-C-methyl-D-erythritol + Diphosphate in the cytoplasm. 2-C-methyl-D-erythritol 4-phosphate cytidylyltransferase (EC 2.7.7.60), encoded by WP_003657534.1 or E9U_RS07365. MetaNetX MNXR69431.
- 4-(cytidine 5-diphospho)-2-C-methyl-D-erythritol + ATP → 2-phospho-4-(cytidine 5-diphospho)-2-C-methyl-D-erythritol + ADP + H+ in the cytoplasm. 4-(cytidine 5-diphospho)-2-C-methyl-D-erythritol kinase (EC 2.7.1.148), encoded by E9U_RS05940. MetaNetX MNXR1102.
- 2-phospho-4-(cytidine 5-diphospho)-2-C-methyl-D-erythritol → 2-C-methyl-D-erythritol 2,4-cyclodiphosphate + CMP in the cytoplasm. 2-C-methyl-D-erythritol 2,4-cyclodiphosphate synthase (EC 4.6.1.12), encoded by ispF or E9U_RS06410. MetaNetX MNXR3474.
- 2-C-methyl-D-erythritol 2,4-cyclodiphosphate + NADH → 1-hydroxy-2-methyl-2-(E)-butenyl 4-diphosphate + H2O + NAD+ in the cytoplasm. 2C-methyl-D-erythritol 2,4 cyclodiphosphate dehydratase (EC 1.17.7.1), encoded by E9U_RS04025. MetaNetX MNXR55700.
- 1-hydroxy-2-methyl-2-(E)-butenyl 4-diphosphate + H+ + NADH → Dimethylallyl diphosphate + H2O + NAD+ in the cytoplasm. 1-hydroxy-2-methyl-2-(E)-butenyl 4-diphosphate reductase (dmpp) (EC 1.17.1.2), encoded by WP_003658904.1 or E9U_RS05015. MetaNetX MNXR68731.
- Aspulvinone E + 2 Dimethylallyl diphosphate ⇌ Aspulvinone H + 2 Diphosphate in the cytoplasm. Dimethylallyl-diphosphate:aspulvinone-E dimethylallyltransferase, encoded by E9U_RS07470.
- 1-hydroxy-2-methyl-2-(E)-butenyl 4-diphosphate + H+ + NADPH ⇌ Dimethylallyl diphosphate + H2O + NADP+ in the cytoplasm. 4-hydroxy-3-methylbut-2-enyl diphosphate reductase (NADP), reversible (EC 1.17.1.2), encoded by E9U_RS05015 or WP_003658904.1. MetaNetX MNXR71767.
- Dimethylallyl diphosphate + Leachianone G ⇌ Diphosphate + Sophoraflavanone G in the cytoplasm. dimethylallyl-diphosphate:leachianone-G 2-dimethylallyltransferase, encoded by E9U_RS03155.
- 1-hydroxy-2-methyl-2-(E)-butenyl 4-diphosphate + H+ + NADH → H2O + Isopentenyl diphosphate + NAD+ in the cytoplasm. 1-hydroxy-2-methyl-2-(E)-butenyl 4-diphosphate reductase (ipdp) (EC 1.17.1.2), encoded by WP_003658904.1 or E9U_RS05015. MetaNetX MNXR55660.
- 2-trans,6-trans,10-trans-geranylgeranyl diphosphate(3-) + Isopentenyl diphosphate → all-trans-Pentaprenyl diphosphate + Diphosphate in the cytoplasm. geranylgeranyltranstransferase (EC 2.5.1.81), encoded by DQN50_RS05550. MetaNetX MNXR71442.
- Isopentenyl diphosphate + all-trans-Pentaprenyl diphosphate → all-trans-Hexaprenyl diphosphate + Diphosphate in the cytoplasm. trans-pentaprenyltranstransferase (EC 2.5.1.90), encoded by DQN50_RS05550. MetaNetX MNXR74519.
- all-trans-Hexaprenyl diphosphate + Isopentenyl diphosphate → all-trans-Heptaprenyl diphosphate + Diphosphate in the cytoplasm. trans-hexaprenyltranstransferase (EC 2.5.1.30), encoded by DQN50_RS05550. MetaNetX MNXR69238.
- all-trans-Heptaprenyl diphosphate + Isopentenyl diphosphate → all-trans-Octaprenyl diphosphate + Diphosphate in the cytoplasm. all-trans-Heptaprenyltransferase (EC 2.5.1.90), encoded by DQN50_RS05550. MetaNetX MNXR74518.
- Isopentenyl diphosphate + all-trans-Octaprenyl diphosphate → all-trans-Nonaprenyl diphosphate; solanesyl diphosphate + Diphosphate in the cytoplasm. All-trans-Octaprenyltransferase, encoded by DQN50_RS05550. MetaNetX MNXR75035.
- 4-hydroxybenzoate + all-trans-Nonaprenyl diphosphate; solanesyl diphosphate ⇌ Nonaprenyl-4-hydroxybenzoate + Diphosphate in the cytoplasm. solanesyl-diphosphate:4-hydroxybenzoate nonaprenyltransferase, encoded by E9U_RS07470.
- 1-hydroxy-2-methyl-2-(E)-butenyl 4-diphosphate + H+ + NADPH → H2O + Isopentenyl diphosphate + NADP+ in the cytoplasm. isopentenyl-diphosphateNAD(P)+ oxidoreductase (EC 1.17.1.2), encoded by E9U_RS05015 or WP_003658904.1. MetaNetX MNXR57060.
- H2O + O2 + Prenyl-L-cysteine → L-cysteine + Hydrogen peroxide + Prenal in the cytoplasm. S-prenyl-L-cysteine:oxygen oxidoreductase, encoded by msrA.